Phenylalanine metabolism in Escherichia coli O150:H5 (strain SE15)
Subsystem of Path2Models BMID000000142233, a genome-scale metabolic model of Escherichia coli O150:H5 (strain SE15). It holds 24 reactions and 31 genes.
The model assigns no subsystems; reactions are grouped by the KEGG pathway of their KEGG reaction, so a group may be only a fragment of its pathway. Arrows are two-way because the pipeline did not curate directions.

reaction | equation | compartment | EC | gene rule | PMID
2-Hydroxy-6-oxonona-2,4-diene-1,9-dioate succinylhydrolase | H2O + 2-Hydroxy-6-oxonona-2,4-diene-1,9-dioate <=> H(+) + succinate(2-) + 2-Hydroxy-2,4-pentadienoate | intracellular | 3.7.1.- | ECSF_0320 | -
R02601 | H2O + 2-Hydroxy-2,4-pentadienoate <=> 4-hydroxy-2-oxopentanoate | intracellular | 4.2.1.-, 4.2.1.80 | ECSF_0321 or MetaCyc_GIA0_329_MONOMER | -
4-hydroxy-2-oxopentanoate pyruvate-lyase (acetaldehyde-forming) | pyruvate + acetaldehyde <=> 4-hydroxy-2-oxopentanoate | intracellular | 4.1.3.39 | ECSF_0323 or MetaCyc_GIA0_331_MONOMER | -
R06789 | H2O + 2-hydroxy-6-ketononatrienedioate <=> H(+) + fumarate(2-) + 2-Hydroxy-2,4-pentadienoate | intracellular | 3.7.1.-, 3.7.1.14 | ECSF_0320 | -
R04376 | H(+) + 2-Hydroxy-6-oxonona-2,4-diene-1,9-dioate <=> dioxygen + 3-(2,3-dihydroxyphenyl)propanoate | intracellular | 1.13.11.16 | ECSF_0319 | -
3-(3-hydroxyphenyl)propanoate,NADH:oxygen oxidoreductase (2-hydroxylating) | H2O + NAD(+) + 3-(2,3-dihydroxyphenyl)propanoate <=> H(+) + NADH(2-) + 3-(3-hydroxyphenyl)propanoate + dioxygen | intracellular | 1.14.13.127 | ECSF_0318 | -
(2E)-3-(3-hydroxyphenyl)prop-2-enoate,NADH:oxygen oxidoreductase (2-hydroxylating) | H(+) + NADH(2-) + 3-coumarate + dioxygen <=> 2,3-dihydroxy-trans-cinnamate + H2O + NAD(+) | intracellular | 1.14.13.127 | ECSF_0318 | -
R06788 | H(+) + 2-hydroxy-6-ketononatrienedioate <=> 2,3-dihydroxy-trans-cinnamate + dioxygen | intracellular | 1.13.11.16 | ECSF_0319 | -
L-Phenylalanine:oxygen 2-oxidoreductase (decarboxylating) | dioxygen + L-phenylalanine <=> CO(2) + 2-phenylacetamide | intracellular | 1.11.1.21, 1.11.1.7 | ECSF_3804 | -
L-Phenylalanine:oxygen oxidoreductase (deaminating) | H2O + dioxygen + L-phenylalanine <=> NH4(+) + keto-phenylpyruvate + hydrogen peroxide | intracellular | 1.4.3.2 | ECSF_1911 or ECSF_3915 | -
D-phenylalanine:acceptor oxidoreductase (deaminating) | H2O + D-phenylalanine zwitterion + an oxidized electron acceptor <=> NH4(+) + keto-phenylpyruvate + AH2 | intracellular | 1.4.99.1 | ECSF_1134 | -
L-phenylalanine:NAD+ oxidoreductase (deaminating) | H2O + NAD(+) + L-phenylalanine <=> H(+) + NADH(2-) + NH4(+) + keto-phenylpyruvate | intracellular | 1.4.1.20, 1.4.1.9 | ECSF_1911 or ECSF_3915 | -
acetaldehyde:NAD+ oxidoreductase (CoA-acetylating) | H(+) + NADH(2-) + acetyl-CoA(4-) <=> CoA + acetaldehyde + NAD(+) | intracellular | 1.2.1.10 | ECSF_0322 or ECSF_1221 or ECSF_2307 or MetaCyc_GIA0_330_MONOMER or MetaCyc_GIA0_1371_MONOMER or MetaCyc_GIA0_1396_MONOMER or MetaCyc_GIA0_1451_MONOMER or MetaCyc_GIA0_3494_MONOMER | -
(S)-3-hydroxyacyl-CoA:NAD+ oxidoreductase | H(+) + NADH(2-) + 3-oxoadipyl-CoA(5-) <=> 3-hydroxyadipyl-CoA + NAD(+) | intracellular | 1.1.1.157, 1.1.1.35 | ECSF_2217 or ECSF_3703 or MetaCyc_GIA0_3784_MONOMER | -
(3S)-3-hydroxyacyl-CoA hydro-lyase | H2O + 2,3-didehydroadipoyl-CoA <=> 3-hydroxyadipyl-CoA | intracellular | 4.2.1.17 | ECSF_2217 or ECSF_3703 | -
Phenylethylalcohol:NAD+ oxidoreductase | H(+) + NADH(2-) + phenylacetaldehyde <=> 2-phenylethanol + NAD(+) | intracellular | 1.1.1.1, 1.1.1.90 | MetaCyc_GIA0_335_MONOMER or MetaCyc_GIA0_630_MONOMER or MetaCyc_GIA0_662_MONOMER or MetaCyc_GIA0_1421_MONOMER or MetaCyc_GIA0_1667_MONOMER or MetaCyc_GIA0_1672_MONOMER or MetaCyc_GIA0_3496_MONOMER | -
L-Phenylalanine:2-oxoglutarate aminotransferase | 2-oxoglutarate + L-phenylalanine <=> keto-phenylpyruvate + L-glutamate | intracellular | 2.6.1.1, 2.6.1.24, 2.6.1.42, 2.6.1.5, 2.6.1.57, 2.6.1.58, 2.6.1.60, 2.6.1.7, 2.6.1.9 | ECSF_3915 or ECSF_1911 or MetaCyc_GIA0_873_MONOMER | -
L-phenylalanine:pyruvate aminotransferase | pyruvate + L-phenylalanine <=> keto-phenylpyruvate + L-alanine zwitterion | intracellular | 2.6.1.58 | ECSF_1911 or ECSF_3915 | -
phenylacetyl-CoA:oxygen oxidoreductase (1,2-epoxidizing) | H2O + 2-(1,2-epoxy-1,2-dihydrophenyl)acetyl-CoA + NADP(+) <=> H(+) + dioxygen + phenylacetyl-CoA(4-) + NADPH | intracellular | 1.14.13.149 | - | -
Phenylacetate:CoA ligase | diphosphate(3-) + AMP + phenylacetyl-CoA(4-) <=> CoA + ATP + phenylacetate | intracellular | 6.2.1.-, 6.2.1.30 | - | -
N-Benzoylglycine amidohydrolase | benzoate + glycine <=> N-benzoylglycine + H2O | intracellular | 3.5.1.32 | ECSF_3824 | -
2-oxepin-2(3H)-ylideneacetyl-CoA hydrolyase | H2O + oxepin-CoA <=> 3-oxo-5,6-dehydrosuberyl-CoA semialdehyde | intracellular | 3.7.1.16 | - | -
3-oxo-5,6-dehydrosuberyl-CoA semialdehyde:NADP+ oxidoreductase | H2O + 3-oxo-5,6-dehydrosuberyl-CoA semialdehyde + NADP(+) <=> 2 H(+) + 3-oxo-5,6-dehydrosuberyl-CoA + NADPH | intracellular | 1.17.1.7 | - | -
2-(1,2-epoxy-1,2-dihydrophenyl)acetyl-CoA isomerase | oxepin-CoA <=> 2-(1,2-epoxy-1,2-dihydrophenyl)acetyl-CoA | intracellular | 5.3.3.18 | - | -